AGORA 1.03 Lactobacillus reuteri SD2112, ATCC 55730: Lysine metabolism
Organism: Lactobacillus reuteri SD2112, ATCC 55730
8 reactions and 8 genes.

- 2-Oxoglutarate + N6-Acetyl-LL-2,6-diaminoheptanedioate <-> N Acetyl L 2 amino 6 oxopimelate + L-glutamate(1-) in the cytosol. Acetyl-L,L-diaminopimelate aminotransferase, encoded by 491077.3.peg.1274 or 491077.3.peg.762 or 491077.3.peg.814.
- 6-amino-2-oxohexanoic acid <-> 1-piperideine-2-carboxylate + H2O in the cytosol. 6-Amino-2-oxohexanoate cyclation, no gene assigned.
- H2O + N6-Acetyl-LL-2,6-diaminoheptanedioate -> LL-2,6-Diaminoheptanedioate + acetate in the cytosol. N-acetyl-L,L-diaminopimelate deacetylase irreversible, encoded by 491077.3.peg.811.
- LL-2,6-Diaminoheptanedioate <-> meso-2,6-Diaminoheptanedioate in the cytosol. diaminopimelate epimerase (EC 5.1.1.7), encoded by 491077.3.peg.807.
- meso-2,6-Diaminoheptanedioate + H+ -> CO2 + L-lysinium(1+) in the cytosol. diaminopimelate decarboxylase (EC 4.1.1.20), encoded by 491077.3.peg.809.
- L-Aspartate 4-semialdehyde + pyruvate -> 2,3-Dihydrodipicolinate + 2 H2O + H+ in the cytosol. dihydrodipicolinate synthase, encoded by 491077.3.peg.812.
- 2,3-Dihydrodipicolinate + H+ + NADPH -> NADP+ + 2,3,4,5-Tetrahydrodipicolinate in the cytosol. dihydrodipicolinate reductase (NADPH) (EC 1.3.1.26), encoded by 491077.3.peg.813.
- L-2-Amino-6-oxopimelate -> H2O + H+ + 2,3,4,5-Tetrahydrodipicolinate in the cytosol. L-2-Amino-6-oxopimelate conversion to 2,3,4,5-Tetrahydrodipicolinate (spontaneous), no gene assigned.

Genes: 491077.3.peg.1274, 491077.3.peg.762, 491077.3.peg.814, 491077.3.peg.811, 491077.3.peg.809, 491077.3.peg.807, 491077.3.peg.813, 491077.3.peg.812